Alternate Carbon Metabolism in Escherichia coli str. K-12 substr. MG1655
Subsystem of Escherichia coli str. K-12 substr. MG1655 (matthiaskoenig/cy3sbml), a genome-scale metabolic model of Escherichia coli str. K-12 substr. MG1655. It holds 130 reactions and 129 genes.
The model file names no subsystems; reactions are grouped by the subsystem or pathway that their identifiers have in BiGG, VMH, KEGG or MetaCyc, so a group may be only a fragment of its pathway.

- (S)-Propane-1,2-diol [extracellular] <-> (S)-Propane-1,2-diol [cytosol]. S-Propane-1,2-diol facilitated transport, no gene assigned.
- H+ + L-Lactaldehyde + Nicotinamide adenine dinucleotide - reduced <-> (S)-Propane-1,2-diol + Nicotinamide adenine dinucleotide in the cytosol. lacaldehyde reductase (S-propane-1,2-diol forming) (EC 1.1.1.77), encoded by fucO.
- H+ + Nicotinamide adenine dinucleotide - reduced + 2-Dehydro-D-gluconate -> Nicotinamide adenine dinucleotide + D-Gluconate in the cytosol. 2-dehydro-D-gluconate reductase (NADH), encoded by ghrB.
- 5-Dehydro-D-gluconate + Nicotinamide adenine dinucleotide phosphate - reduced + H+ <-> D-Gluconate + Nicotinamide adenine dinucleotide phosphate in the cytosol. 5-dehydro-D-gluconate reductase (EC 1.1.1, 1.1.1.69), encoded by idnO.
- D-Gluconate + ATP -> H+ + ADP + 6-Phospho-D-gluconate in the cytosol. gluconokinase (EC 2.7.1.12), encoded by idnK or gntK.
- Nicotinamide adenine dinucleotide phosphate - reduced + H+ + 2-Dehydro-D-gluconate -> D-Gluconate + Nicotinamide adenine dinucleotide phosphate in the cytosol. 2-dehydro-D-gluconate reductase (NADPH) (EC 1.1.1.215), encoded by ghrB.
- O2 + H+ + Nicotinamide adenine dinucleotide - reduced + 3-hydroxycinnamic acid -> 2,3-dihydroxicinnamic acid + H2O + Nicotinamide adenine dinucleotide in the cytosol. 3-hydroxycinnamate hydroxylase (EC 1.14.13.127), encoded by mhpA.
- 2,3-dihydroxicinnamic acid + O2 -> 2-hydroxy-6-ketononatrienedioate in the cytosol. R 2 3 dihydroxycinnamate 1 2 - dioxygenase (EC 1.13.11.16), encoded by mhpB.
- H2O + 2-hydroxy-6-ketononatrienedioate -> 2-Oxopent-4-enoate + 2 H+ + Fumarate in the cytosol. R 2 hydroxy 6 ketononotrienedioate - hydrolase (EC 3.7.1.14), encoded by mhpC.
- H2O + 2-Oxopent-4-enoate -> 4-Hydroxy-2-oxopentanoate in the cytosol. 2-oxopent-4-enoate hydratase (EC 4.2.1.80), encoded by mhpD.
- 4-Hydroxy-2-oxopentanoate -> Pyruvate + Acetaldehyde in the cytosol. 4-hydroxy-2-oxopentanoate aldolase (EC 4.1.2, 4.1.2.n4, 4.1.3.39), encoded by mhpE.
- H2O + Nicotinamide adenine dinucleotide + Acetaldehyde -> Acetate + 2 H+ + Nicotinamide adenine dinucleotide - reduced in the cytosol. aldehyde dehydrogenase (acetaldehyde, NAD) (EC 1.2.1.3, 1.2.1.5), encoded by puuC.
- 2-Dehydro-3-deoxy-D-galactonate 6-phosphate <-> Pyruvate + Glyceraldehyde 3-phosphate in the cytosol. 2-dehydro-3-deoxy-6-phosphogalactonate aldolase (EC 4.1.2.21, 4.1.2.55), encoded by b3692.
- D-Tagatose 1,6-biphosphate <-> Dihydroxyacetone phosphate + Glyceraldehyde 3-phosphate in the cytosol. Tagatose-bisphosphate aldolase (EC 4.1.2.40), encoded by (kbaZ and kbaY) or (gatZ and gatY).
- L-Fuculose 1-phosphate <-> L-Lactaldehyde + Dihydroxyacetone phosphate in the cytosol. L-fuculose 1-phosphate aldolase (EC 4.1.2.17), encoded by fucA or ygbL.
- Glycerol 3-phosphate + Nicotinamide adenine dinucleotide phosphate <-> Nicotinamide adenine dinucleotide phosphate - reduced + H+ + Dihydroxyacetone phosphate in the cytosol. glycerol-3-phosphate dehydrogenase (NADP) (EC 1.1.1.94), encoded by gpsA.
- L-Rhamnulose 1-phosphate <-> L-Lactaldehyde + Dihydroxyacetone phosphate in the cytosol. Rhamnulose-1-phosphate aldolase (EC 4.1.2.19), encoded by rhaD.
- H2O + L-Lactaldehyde + Nicotinamide adenine dinucleotide <-> 2 H+ + Nicotinamide adenine dinucleotide - reduced + L-Lactate in the cytosol. Lactaldehyde dehydrogenase (EC 1.2.1.22), encoded by aldA or aldB or frmA or puuC.
- H2O + L-Lactaldehyde + Nicotinamide adenine dinucleotide -> 2 H+ + Nicotinamide adenine dinucleotide - reduced + L-Lactate in the cytosol. Lactaldehyde dehydrogenase (EC 1.2.1.22), encoded by adhE.
- methylisocitrate <-> Pyruvate + Succinate in the cytosol. methylisocitrate lyase (EC 4.1.3.30), encoded by prpB.
- Propanoyl-CoA + Succinate -> Propionate (n-C3:0) + Succinyl-CoA in the cytosol. Propanoyl-CoA: succinate CoA-transferase (EC 2.8.3.1), encoded by scpC.
- Propionate (n-C3:0) + ATP + Coenzyme A -> Propanoyl-CoA + Phosphate + ADP in the cytosol. acetate-CoA ligase (ADP-forming) (EC 6.2.1.13), encoded by prpE.
- H2O + Propanoyl-CoA + Oxaloacetate -> H+ + 2-Methylcitrate + Coenzyme A in the cytosol. 2-methylcitrate synthase (EC 2.3.3.5), encoded by prpC.
- 2-Methylcitrate -> cis-2-Methylaconitate + H2O in the cytosol. 2-methylcitrate dehydratase (EC 4.2.1.79), encoded by prpD.
- H2O + cis-2-Methylaconitate -> methylisocitrate in the cytosol. 2-methylisocitrate dehydratase (EC 4.2.1.99), encoded by acnA or acnB.
- Propanoyl-CoA + Phosphate -> Propanoyl phosphate + Coenzyme A in the cytosol. Phosphate acetyltransferase (EC 2.3.1.222, 2.3.1.8), encoded by pta.
- Propanoyl phosphate + ADP <-> Propionate (n-C3:0) + ATP in the cytosol. Propionate kinase (EC 2.7.2.15), encoded by tdcD.
- Succinyl-CoA -> (R)-Methylmalonyl-CoA in the cytosol. Methylmalonyl-CoA mutase (EC 5.4.99.2), encoded by scpA.
- (R)-Methylmalonyl-CoA <-> (S)-Methylmalonyl-CoA in the cytosol. methylmalonyl-CoA epimerase (EC 5.1.99.1), no gene assigned.
- H+ + (S)-Methylmalonyl-CoA -> Propanoyl-CoA + CO2 in the cytosol. Methylmalonyl-CoA decarboxylase (EC 4.1.1.41, 4.1.1.9), encoded by scpB.
- O2 + H+ + Nicotinamide adenine dinucleotide - reduced + 3-(3-hydroxy-phenyl)propionate -> H2O + 3-(2,3-Dihydroxyphenyl)propanoate + Nicotinamide adenine dinucleotide in the cytosol. 3-(3-hydroxy-phenyl)propionate hydroxylase (EC 1.14.13.127), encoded by mhpA.
- 3-(2,3-Dihydroxyphenyl)propanoate + O2 -> 2-Hydroxy-6-oxonona-2,4-diene-1,9-dioate in the cytosol. R 2 3 dihydroxypheylpropionate 1 2 - dioxygenase (EC 1.13.11.16), encoded by mhpB.
- H2O + 2-Hydroxy-6-oxonona-2,4-diene-1,9-dioate -> 2-Oxopent-4-enoate + 2 H+ + Succinate in the cytosol. R 2 hydroxy 6 ketonona 2 4 dienedioic acid - hydrolase (EC 3.7.1.14), encoded by mhpC.
- D-Ribulose 5-phosphate <-> D-Arabinose 5-phosphate in the cytosol. arabinose-5-phosphate isomerase (EC 5.3.1.13), no gene assigned.
- H2O + Arbutin 6-phosphate -> D-Glucose 6-phosphate + Hydroquinone in the cytosol. Arbutin 6-phosphate glucohydrolase (EC 3.2.1.86), encoded by bglA.
- D-Glucose 1-phosphate <-> D-Glucose 6-phosphate in the cytosol. phosphoglucomutase (EC 5.4.2.2, 5.4.2.5, 5.4.2.8), encoded by pgm or yqaB.
- D-Glucose 6-phosphate + UDPglucose -> UDP + H+ + alpha,alpha'-Trehalose 6-phosphate in the cytosol. alpha,alpha-trehalose-phosphate synthase (UDP-forming) (EC 2.4.1.15), encoded by otsA.
- H2O + alpha,alpha'-Trehalose 6-phosphate -> D-Glucose 6-phosphate + D-Glucose in the cytosol. trehalose-6-phosphate hydrolase (EC 3.2.1.122, 3.2.1.93), encoded by treC.
- H2O + alpha,alpha'-Trehalose 6-phosphate -> Phosphate + Trehalose in the cytosol. trehalose-phosphatase (EC 3.1.3.12), encoded by otsB.
- H2O + Trehalose -> 2 D-Glucose in the cytosol. alpha,alpha-trehalase (EC 3.2.1.28), encoded by treF.
- Acetyl-CoA + Acetoacetate -> Acetate + Acetoacetyl-CoA in the cytosol. acetyl-CoA:acetoacetyl-CoA transferase (EC 2.8.3.8, 2.8.3.9), encoded by atoD and atoA.
- N-Acetylneuraminate -> Pyruvate + N-Acetyl-D-mannosamine in the cytosol. N-Acetylneuraminate lyase (EC 4.1.3.3), encoded by nanA.
- N-Acetyl-D-mannosamine + ATP -> H+ + ADP + N-Acetyl-D-mannosamine 6-phosphate in the cytosol. N-acetyl-D-mannosamine kinase (EC 2.7.1.60), encoded by nanK.
- N-Acetyl-D-mannosamine 6-phosphate -> N-Acetyl-D-glucosamine 6-phosphate in the cytosol. N-acetylmannosamine 6-phosphate epimerase (EC 5.1.3.9), encoded by nanE.
- H2O + N-Acetyl-D-glucosamine 6-phosphate -> Acetate + D-Glucosamine 6-phosphate in the cytosol. N-acetylglucosamine-6-phosphate deacetylase (EC 3.5.1.25), encoded by nagA.
- H2O + D-Glucosamine 6-phosphate -> D-Fructose 6-phosphate + Ammonium in the cytosol. glucosamine-6-phosphate deaminase (EC 3.5.99.6), encoded by nagB.
- D-Mannitol 1-phosphate + Nicotinamide adenine dinucleotide <-> H+ + D-Fructose 6-phosphate + Nicotinamide adenine dinucleotide - reduced in the cytosol. mannitol-1-phosphate 5-dehydrogenase (EC 1.1.1.17), encoded by mtlD.
- D-Mannose 6-phosphate <-> D-Fructose 6-phosphate in the cytosol. mannose-6-phosphate isomerase (EC 5.3.1.8), encoded by manA.
- D-Sorbitol 6-phosphate + Nicotinamide adenine dinucleotide <-> H+ + D-Fructose 6-phosphate + Nicotinamide adenine dinucleotide - reduced in the cytosol. sorbitol-6-phosphate dehydrogenase (EC 1.1.1.140), encoded by srlD.
- H+ + Nicotinamide adenine dinucleotide - reduced + D-Glyceraldehyde <-> Glycerol + Nicotinamide adenine dinucleotide in the cytosol. alcohol dehydrogenase (glycerol) (EC 1.1.1.21, 1.1.1.72), encoded by frmA.
- Glycerol + Nicotinamide adenine dinucleotide -> H+ + Dihydroxyacetone + Nicotinamide adenine dinucleotide - reduced in the cytosol. Glycerol dehydrogenase (EC 1.1.1.6), encoded by gldA.
- Phosphoenolpyruvate + Dihydroxyacetone -> Pyruvate + Dihydroxyacetone phosphate in the cytosol. Dihydroxyacetone phosphotransferase (EC 2.7.1.121), encoded by ptsH and dhaL and dhaK and dhaM and ptsI.
- Glycerol + ATP -> Glycerol 3-phosphate + H+ + ADP in the cytosol. glycerol kinase (EC 2.7.1.30), encoded by glpK.
- H2O + Nicotinamide adenine dinucleotide + Phenylacetaldehyde -> Phenylacetic acid + 2 H+ + Nicotinamide adenine dinucleotide - reduced in the cytosol. aldehyde dehydrogenase (phenylacetaldehyde, NAD) (EC 1.2.1.39, 1.2.1.5), encoded by feaB.
- Phenylacetic acid + ATP + Coenzyme A -> Diphosphate + Phenylacetyl-CoA + AMP in the cytosol. phenylacetate-CoA ligase (EC 6.2.1.30), encoded by paaK.
- D-Altronate -> H2O + 2-Dehydro-3-deoxy-D-gluconate in the cytosol. altronate hydrolase (EC 4.2.1.7), encoded by uxaA.
- 2-Dehydro-3-deoxy-D-gluconate + ATP -> H+ + ADP + 2-Dehydro-3-deoxy-D-gluconate 6-phosphate in the cytosol. 2-dehydro-3-deoxygluconokinase (EC 2.7.1.178, 2.7.1.45), encoded by kdgK.
- L-Arabinose <-> L-Ribulose in the cytosol. L-arabinose isomerase (EC 5.3.1.4, 5.3.1.5), encoded by araA.
- L-Ribulose + ATP -> H+ + ADP + L-Ribulose 5-phosphate in the cytosol. L-ribulokinase (L-ribulose) (EC 2.7.1.16), encoded by araB.
- L-Ribulose 5-phosphate <-> D-Xylulose 5-phosphate in the cytosol. L-ribulose-phosphate 4-epimerase (EC 5.1.3.4), encoded by sgbE or araD or ulaF.
- Acetyl-CoA + Butyrate (n-C4:0) -> Acetate + Butanoyl-CoA in the cytosol. Acetyl-CoA:butyrate-CoA transferase (EC 2.8.3.8), encoded by atoD and atoA.
- H2O + Flavin adenine dinucleotide oxidized + Nicotinamide adenine dinucleotide + Butanoyl-CoA -> H+ + Flavin adenine dinucleotide reduced + Nicotinamide adenine dinucleotide - reduced + Acetoacetyl-CoA in the cytosol. R fatty acid oxidation-Butanoyl - CoA, encoded by fadB and fadE.
- O2 + H+ + Nicotinamide adenine dinucleotide - reduced + trans-Cinnamate -> cis-3-(3-carboxyethenyl)-3,5-cyclohexadiene-1,2-diol + Nicotinamide adenine dinucleotide in the cytosol. Cinnamate dioxygenase (EC 1.14.12.19), encoded by hcaC and hcaE and hcaF and hcaD.
- cis-3-(3-carboxyethenyl)-3,5-cyclohexadiene-1,2-diol + Nicotinamide adenine dinucleotide -> 2,3-dihydroxicinnamic acid + H+ + Nicotinamide adenine dinucleotide - reduced in the cytosol. 2,3-dihydroxycinnamate dehydrogenase (EC 1.3.1.87), encoded by hcaB.
- Nicotinamide adenine dinucleotide phosphate - reduced + H+ + 2,5-diketo-D-gluconate -> Nicotinamide adenine dinucleotide phosphate + 2-Dehydro-L-gulonate in the cytosol. 2,5-diketo-D-gluconate reductase, encoded by dkgB or dkgA.
- H+ + 2-Dehydro-L-gulonate + Nicotinamide adenine dinucleotide - reduced -> L-Idonate + Nicotinamide adenine dinucleotide in the cytosol. 2-dehydro-L-gulonate reductase (NADH), encoded by ghrB.
- 5-Dehydro-D-gluconate + H+ + Nicotinamide adenine dinucleotide - reduced <-> L-Idonate + Nicotinamide adenine dinucleotide in the cytosol. L-idonate 5-dehydrogenase (EC 1.1.1.264, 1.1.1.366), encoded by idnD.
- Nicotinamide adenine dinucleotide phosphate - reduced + H+ + 2-Dehydro-L-gulonate -> L-Idonate + Nicotinamide adenine dinucleotide phosphate in the cytosol. 2-dehydro-L-gulonate reductase (NADPH), encoded by ghrB.
- H+ + 2,5-diketo-D-gluconate + Nicotinamide adenine dinucleotide - reduced -> 5-Dehydro-D-gluconate + Nicotinamide adenine dinucleotide in the cytosol. 2,5-diketo-D-gluconate reductase (NADH), encoded by ghrB.
- 5-Dehydro-D-gluconate + Nicotinamide adenine dinucleotide phosphate - reduced + H+ -> L-Idonate + Nicotinamide adenine dinucleotide phosphate in the cytosol. L-indonate 5-dehydrogenase (NADP) (EC 1.1.1.264), encoded by idnD.
- Nicotinamide adenine dinucleotide phosphate - reduced + H+ + 2,5-diketo-D-gluconate -> 5-Dehydro-D-gluconate + Nicotinamide adenine dinucleotide phosphate in the cytosol. 2,5-diketo-D-gluconate reductase (NADPH) (EC 1.1.1, 1.1.1.215), encoded by ghrB.
- 2,3-Dioxo-L-gulonate + H+ + Nicotinamide adenine dinucleotide - reduced -> 3-Dehydro-L-gulonate + Nicotinamide adenine dinucleotide in the cytosol. 2,3 dioxo-L-gulonate reductase (EC 1.1.1.130), encoded by yiaK.
- L-Fucose <-> L-fuculose in the cytosol. L-fucose isomerase (EC 5.3.1.3), encoded by fucI.
- ATP + L-fuculose -> ADP + H+ + L-Fuculose 1-phosphate in the cytosol. L-fuculokinase (EC 2.7.1.51), encoded by fucK.
- H2O + Sucrose 6-phosphate -> D-Glucose 6-phosphate + D-Fructose in the cytosol. beta-fructofuranosidase (EC 3.2.1.26), no gene assigned.
- D-Fructose 1-phosphate + ATP -> H+ + ADP + D-Fructose 1,6-bisphosphate in the cytosol. fructose-1-phosphate kinase (EC 2.7.1.56), encoded by fruK.
- D-Galactarate -> H2O + 5-Dehydro-4-deoxy-D-glucarate in the cytosol. galactarate dehydratase (EC 4.2.1.42), encoded by garD.
- 5-Dehydro-4-deoxy-D-glucarate -> Pyruvate + 2-Hydroxy-3-oxopropanoate in the cytosol. 5-dehydro-4-deoxyglucarate aldolase (EC 4.1.2.20), encoded by garL.
- Hydroxypyruvate <-> 2-Hydroxy-3-oxopropanoate in the cytosol. hydroxypyruvate isomerase (EC 5.3.1.22), encoded by hyi.
- H+ + 2-Hydroxy-3-oxopropanoate + Nicotinamide adenine dinucleotide - reduced -> Nicotinamide adenine dinucleotide + (R)-Glycerate in the cytosol. tartronate semialdehyde reductase (EC 1.1.1, 1.1.1.60), encoded by garR or glxR.
- D-Galactonate -> H2O + 2-Dehydro-3-deoxy-D-galactonate in the cytosol. galactonate dehydratase (EC 4.2.1.140, 4.2.1.6), encoded by b3692.
- 2-Dehydro-3-deoxy-D-galactonate + ATP -> H+ + 2-Dehydro-3-deoxy-D-galactonate 6-phosphate + ADP in the cytosol. 2-dehydro-3-deoxygalactonokinase (EC 2.7.1.178, 2.7.1.58), encoded by dgoK.
- H2O + Melibiose -> D-Galactose + D-Glucose in the cytosol. a-galactosidase (melibiose) (EC 3.2.1.22), encoded by melA.
- D-Galactose + ATP <-> alpha-D-Galactose 1-phosphate + H+ + ADP in the cytosol. galactokinase (EC 2.7.1.6), encoded by galK or wcaK.
- alpha-D-Galactose 1-phosphate + UDPglucose <-> UDPgalactose + D-Glucose 1-phosphate in the cytosol. UDPglucose--hexose-1-phosphate uridylyltransferase (EC 2.7.7.12), encoded by galT.
- UTP + H+ + D-Glucose 1-phosphate <-> Diphosphate + UDPglucose in the cytosol. UTP-glucose-1-phosphate uridylyltransferase (irreversible) (EC 2.7.7.64, 2.7.7.9), encoded by galU.
- UDPglucose <-> UDPgalactose in the cytosol. UDPglucose 4-epimerase (EC 5.1.3.2), encoded by galE.
- Phosphate + Maltopentaose <-> Maltotetraose + D-Glucose 1-phosphate in the cytosol. Maltodextrin phosphorylase (maltopentaose) (EC 2.4.1.1), encoded by malP.
- Phosphate + Maltohexaose <-> Maltopentaose + D-Glucose 1-phosphate in the cytosol. Maltodextrin phosphorylase (maltohexaose) (EC 2.4.1.1), encoded by malP.
- Phosphate + Maltoheptaose <-> D-Glucose 1-phosphate + Maltohexaose in the cytosol. Maltodextrin phosphorylase (maltoheptaose) (EC 2.4.1.1), encoded by malP.
- Maltose + Maltohexaose -> D-Glucose + Maltoheptaose in the cytosol. Amylomaltase (maltohexaose) (EC 2.4.1.25), encoded by malQ.
- H2O + Maltoheptaose -> D-Glucose + Maltohexaose in the cytosol. Maltodextrin glucosidase (maltoheptaose) (EC 3.2.1.20), encoded by malZ.
- H2O + Maltohexaose -> D-Glucose + Maltopentaose in the cytosol. Maltodextrin glucosidase (maltohexaose) (EC 3.2.1.20), encoded by malZ.
- Maltopentaose + Maltose -> D-Glucose + Maltohexaose in the cytosol. Amylomaltase (maltopentaose) (EC 2.4.1.25), encoded by malQ.
- H2O + Maltopentaose -> D-Glucose + Maltotetraose in the cytosol. Maltodextrin glucosidase (maltopentaose) (EC 3.2.1.20, 3.2.1.74), encoded by malZ.
- Maltose + Maltotetraose -> D-Glucose + Maltopentaose in the cytosol. Amylomaltase (maltotetraose) (EC 2.4.1.25), encoded by malQ.
- H2O + Maltotetraose -> D-Glucose + Maltotriose in the cytosol. Maltodextrin glucosidase (maltotetraose), encoded by malZ.
- Maltose + Maltotriose -> D-Glucose + Maltotetraose in the cytosol. Amylomaltase (maltotriose) (EC 2.4.1.25), encoded by malQ.
- H2O + Maltotriose -> D-Glucose + Maltose in the cytosol. Maltodextrin glucosidase (maltotriose) (EC 3.2.1.20), encoded by malZ.
- D-Glucarate -> H2O + 5-Dehydro-4-deoxy-D-glucarate in the cytosol. glucarate dehydratase (EC 4.2.1.40), encoded by gudD or gudX.
- Nicotinamide adenine dinucleotide + Galactitol 1-phosphate <-> D-Tagatose 6-phosphate + H+ + Nicotinamide adenine dinucleotide - reduced in the cytosol. Galactitol-1-phosphate dehydrogenase (EC 1.1.1.251, 1.1.1.), encoded by gatD.
- D-Tagatose 6-phosphate + ATP -> D-Tagatose 1,6-biphosphate + H+ + ADP in the cytosol. Phosphofructokinase (EC 2.7.1.11, 2.7.1.144, 2.7.1.56), encoded by fruK or pfkB or (kbaZ and kbaY).
- D-Glucuronate <-> D-Fructuronate in the cytosol. glucuronate isomerase (D-glucuronate) (EC 5.3.1.12), encoded by uxaC.
- D-Mannonate + Nicotinamide adenine dinucleotide <-> H+ + Nicotinamide adenine dinucleotide - reduced + D-Fructuronate in the cytosol. Mannonate oxidoreductase (EC 1.1.1.57), encoded by uxuB.
- D-Galacturonate <-> D-Tagaturonate in the cytosol. glucuronate isomerase (D-galacturonate) (EC 5.3.1.12), encoded by uxaC.
- D-Altronate + Nicotinamide adenine dinucleotide <-> D-Tagaturonate + H+ + Nicotinamide adenine dinucleotide - reduced in the cytosol. tagaturonate reductase (EC 1.1.1.58), encoded by uxaB.
- H+ + Nicotinamide adenine dinucleotide - reduced + Hydroxypyruvate -> Nicotinamide adenine dinucleotide + (R)-Glycerate in the cytosol. Hydroxypyruvate reductase (NADH) (EC 1.1.1.26, 1.1.1.29, 1.1.1.81), encoded by ghrA or ghrB.
- Nicotinamide adenine dinucleotide phosphate - reduced + H+ + Hydroxypyruvate -> Nicotinamide adenine dinucleotide phosphate + (R)-Glycerate in the cytosol. Hydroxypyruvate reductase (NADPH) (EC 1.1.1, 1.1.1.79, 1.1.1.81), encoded by ghrA or ghrB.
- H+ + 3-keto-L-gulonate-6-phosphate -> L-Xylulose 5-phosphate + CO2 in the cytosol. 3-keto-L-gulonate 6-phosphate decarboxylase (EC 4.1.1.85), encoded by ulaD or sgbH.
- L-Xylulose 5-phosphate -> L-Ribulose 5-phosphate in the cytosol. L-xylulose 5-phosphate 3-epimerase (EC 5.-.-.-, 5.1.3.22), encoded by ulaE.
- H2O + Lactose -> D-Galactose + D-Glucose in the cytosol. b-galactosidase (EC 3.2.1.108, 3.2.1.23), encoded by lacZ or bglX.
- D-Mannonate -> H2O + 2-Dehydro-3-deoxy-D-gluconate in the cytosol. D-mannonate hydrolyase (EC 4.2.1.8), encoded by uxuA.
- 2-Oxobutanoate + Coenzyme A -> Propanoyl-CoA + Formate in the cytosol. 2-Oxobutanoate formate lyase (EC 2.3.1, 2.3.1.54), encoded by tdcE or (pflA and pflB).
- H2O + 2-Phosphoglycolate -> Glycolate + Phosphate in the cytosol. Phosphoglycolate phosphatase (EC 3.1.3.18), encoded by gph.
- Glycolate + Ubiquinone-8 -> Glyoxylate + Ubiquinol-8 in the cytosol. Glycolate oxidase, encoded by b2978 and glcD.
- Glycolate + Menaquinone 8 -> Menaquinol 8 + Glyoxylate in the cytosol. Glycolate oxidase, encoded by b2978 and glcD.
- Glycolate + 2-Demethylmenaquinone 8 -> 2-Demethylmenaquinol 8 + Glyoxylate in the cytosol. Glycolate oxidase, encoded by b2978 and glcD.
- D-Mannose 1-phosphate <-> D-Mannose 6-phosphate in the cytosol. phosphomannomutase (EC 5.4.2.8), encoded by cpsG.
- alpha-D-Ribose 1-phosphate <-> alpha-D-Ribose 5-phosphate in the cytosol. phosphopentomutase (EC 5.4.2, 5.4.2.2, 5.4.2.7), encoded by deoB or yhfW.
- 2-Deoxy-D-ribose 1-phosphate <-> 2-Deoxy-D-ribose 5-phosphate in the cytosol. phosphopentomutase 2 (deoxyribose) (EC 5.4.2.7), encoded by deoB.
- 2-Deoxy-D-ribose 5-phosphate -> Acetaldehyde + Glyceraldehyde 3-phosphate in the cytosol. deoxyribose-phosphate aldolase (EC 4.1.2.4), encoded by deoC.
- O2 + H+ + Phenylpropanoate + Nicotinamide adenine dinucleotide - reduced -> cis-3-(3-carboxyethyl)-3,5-cyclohexadiene-1,2-diol + Nicotinamide adenine dinucleotide in the cytosol. Phenylpropanoate Dioxygenase (EC 1.14.12.19), encoded by hcaC and hcaE and hcaF and hcaD.
- cis-3-(3-carboxyethyl)-3,5-cyclohexadiene-1,2-diol + Nicotinamide adenine dinucleotide -> 3-(2,3-Dihydroxyphenyl)propanoate + H+ + Nicotinamide adenine dinucleotide - reduced in the cytosol. 2,3-dihydroxyphenylpropionate dehydrogenase (EC 1.3.1.87), encoded by hcaB.
- ATP + D-Ribose -> alpha-D-Ribose 5-phosphate + H+ + ADP in the cytosol. ribokinase (EC 2.7.1.15), encoded by rbsK.
- L-Rhamnose <-> L-Rhamnulose in the cytosol. L-rhamnose isomerase (EC 5.3.1.14), encoded by rhaA.
- L-Rhamnulose + ATP -> L-Rhamnulose 1-phosphate + H+ + ADP in the cytosol. rhamnulokinase (EC 2.7.1.5), encoded by rhaB.
- L-tartrate -> H2O + Oxaloacetate in the cytosol. L(+)-tartrate dehydratase (EC 4.2.1.32), encoded by ttdA and ttdB.
- 2-Oxoglutarate + O2 + Taurine -> Sulfite + CO2 + H+ + Succinate + Aminoacetaldehyde in the cytosol. Taurine dioxygenase (EC 1.14.11.17), encoded by tauD.
- D-Xylose <-> D-Xylulose in the cytosol. xylose isomerase (EC 5.3.1.5), encoded by xylA.
- D-Xylulose + ATP -> D-Xylulose 5-phosphate + H+ + ADP in the cytosol. xylulokinase (EC 2.7.1.17), encoded by xylB.

Genes: ghrB, mhpA, idnO, bglA, atoD, atoA, prpE, nanA, nagA, frmA, feaB, puuC, uxaA, malQ, nanE, nanK, araA, hcaC, hcaE, hcaF, hcaD, dgoK, kdgK, b3692, ptsH, dhaL, dhaK, dhaM, ptsI, hcaB, mhpB, dkgB, dkgA, yiaK, deoC, fadB, fadE, fucI, fucK, fucA, ygbL, fruK, gpsA, nagB, garD, galK, wcaK, melA, galU, garL, gudD, gudX, gatD, gldA, b2978, glcD, glpK, idnK, gntK, uxaC, mhpC, mhpE, hyi, ghrA, idnD, ulaD, sgbH, lacZ, bglX, aldA, aldB, adhE, fucO, mtlD, manA, uxuB, prpD, prpB, prpC, acnA, acnB, malZ, malP, scpB, scpA, uxuA, tdcE, pflA, pflB, mhpD, paaK, pfkB, kbaZ, kbaY, gph, pgm, yqaB, cpsG, tdcD, scpC, deoB, yhfW, pta, rbsK, araB, sgbE, araD, ulaF, rhaA, rhaB, rhaD, srlD, uxaB, ttdA, ttdB, tauD, gatZ, gatY, treC, otsB, otsA, treF, garR, glxR, galE, galT, ulaE, xylA, xylB